One subsystem of Eubacterium rectale ATCC 33656 (vivarium-collective/Rebekahs_Rotation_Project), a genome-scale metabolic model of Agathobacter rectalis ATCC 33656: 16 reactions and 13 genes.

- L-aspartate(1-) + Water + O2 => Hydrogen peroxide + Ammonium + Oxaloacetate in the cytoplasm. L-aspartate oxidase (EC 1.4.3.16), encoded by 515619.16.peg.934.
- L-aspartate(1-) + Fumarate => proton + Iminoaspartate + Succinate in the cytoplasm. L-aspartate oxidase (EC 1.4.3.16), no gene assigned.
- Dihydroxyacetone phosphate + Iminoaspartate => 2 Water + hydrogenphosphate + quinolinate(2-) in the cytoplasm. quinolinate synthase (EC 4.1.99.-), encoded by 515619.16.peg.933.
- 2 proton + 5-Phospho-alpha-D-ribose 1-diphosphate + quinolinate(2-) => carbon dioxide + Nicotinate D-ribonucleotide + Diphosphate in the cytoplasm. Nicotinate-Nucleotide Diphosphorylase (Carboxylating) (EC 2.4.2.19), encoded by 515619.16.peg.935.
- ATP + proton + Nicotinate D-ribonucleotide => Deamino-NAD+ + Diphosphate in the cytoplasm. Nicotinate-Nucleotide Adenylyltransferase (EC 2.7.7.1, 2.7.7.18), encoded by 515619.16.peg.1534.
- ATP + Deamino-NAD+ + Ammonium => AMP + proton + Nicotinamide adenine dinucleotide + Diphosphate in the cytoplasm. NAD synthase (nh3) (EC 6.3.1.5, 6.3.5.1), encoded by 515619.16.peg.2196 or 515619.16.peg.1224.
- ATP + Deamino-NAD+ + L-glutamine + Water => AMP + L-glutamate(1-) + proton + Nicotinamide adenine dinucleotide + Diphosphate in the cytoplasm. NAD Synthase (Glutamine-Hydrolysing) (EC 6.3.5.1), encoded by 515619.16.peg.2196 or 515619.16.peg.1224.
- 5,6-Dimethylbenzimidazole + Nicotinate D-ribonucleotide => N1-(5-Phospho-alpha-D-ribosyl)-5,6-dimethylbenzimidazole + proton + Nicotinate in the cytoplasm. Nicotinate-nucleotide dimethylbenzimidazole phosphoribosyltransferase (EC 2.4.2.21), encoded by 515619.16.peg.1759.
- proton + Nicotinate + 5-Phospho-alpha-D-ribose 1-diphosphate => Nicotinate D-ribonucleotide + Diphosphate in the cytoplasm. NAPRTase (EC 2.4.2.11), encoded by 515619.16.peg.1376 or 515619.16.peg.2197.
- proton + Nicotinate + alpha-D-Ribose 1-phosphate <=> Nicotinate D-ribonucleoside + hydrogenphosphate in the cytoplasm. nucleotide phosphatase (EC 2.4.2.1), encoded by 515619.16.peg.273.
- L-aspartate(1-) + O2 => Hydrogen peroxide + proton + Iminoaspartate in the cytoplasm. L-aspartate oxidase (EC 1.4.3.16), encoded by 515619.16.peg.934.
- L-aspartate(1-) + FMN => Reduced FMN + proton + Iminoaspartate in the cytoplasm. L-aspartate oxidase (EC 1.4.3.16), encoded by 515619.16.peg.1877.
- ATP + Nicotinamide adenine dinucleotide => ADP + proton + Nicotinamide adenine dinucleotide phosphate in the cytoplasm. NAD Kinase (EC 2.7.1.23), encoded by 515619.16.peg.2017.
- dTTP + Nicotinamide adenine dinucleotide => dTDP + proton + Nicotinamide adenine dinucleotide phosphate in the cytoplasm. NAD kinase (dTTP) (EC 2.7.1.23), encoded by 515619.16.peg.2017.
- hydrogenphosphate + N-Ribosylnicotinamide <=> proton + Nicotinamide + alpha-D-Ribose 1-phosphate in the cytoplasm. Purine-Nucleoside Phosphorylase (EC 2.4.2.-, 2.4.2.1), encoded by 515619.16.peg.273.
- Water + Nicotinamide => Nicotinate + Ammonium in the cytoplasm. nicotinamidase (EC 3.5.1.19), encoded by 515619.16.peg.2198.

Genes: 515619.16.peg.934, 515619.16.peg.1877, 515619.16.peg.2017, 515619.16.peg.2196, 515619.16.peg.1224, 515619.16.peg.1376, 515619.16.peg.2197, 515619.16.peg.2198, 515619.16.peg.1534, 515619.16.peg.1759, 515619.16.peg.935, 515619.16.peg.273, 515619.16.peg.933

Subsystem: NAD metabolism